# Biosynthesis of various siderophores - Cobetia sp. D5
KEGG pathway cobd00975
Organism: Cobetia sp. D5 (Prokaryotes > Bacteria > other Gammaproteobacteria > Cobetia)
The steps and any description are KEGG's general ones. This genome's genes are matched to them by orthology.
Only part of this genome's gene assignments is listed here.
Class: Metabolism > Biosynthesis of other secondary metabolites

Reactions:
* Links L-Aspartate 4-semialdehyde and L-2,4-Diaminobutanoate. L-Glutamate + L-Aspartate 4-semialdehyde <=> 2-Oxoglutarate + L-2,4-Diaminobutanoate (R06977, EC 2.6.1.76). Catalysed by diaminobutyrate-2-oxoglutarate transaminase: ectB (U0O11_08600).
